AGORA2 Lactobacillus johnsonii DPC 6026, a genome-scale metabolic model of Lactobacillus johnsonii DPC 6026: subsystems with one or two reactions
Reactions are grouped by the subsystem they have in other AGORA2 strains.

Pentose and glucuronate interconversions
- L-arabinitol + NADP+ ⇌ L-arabinose + H+ + NADPH in the cytoplasm. L-arabinitol:NADP oxidoreductase (EC 1.1.1.21), encoded by 909954.6.peg.1584 or 909954.6.peg.1630 or 909954.6.peg.1048.
- L-Ribulose 5-phosphate ⇌ L-Xylulose 5-phosphate in the cytoplasm. L-ribulose-5-phosphate 3-epimerase, encoded by 909954.3.723_38.peg.

Tryptophan metabolism
- 2 Acetyl-CoA ⇌ Acetoacetyl-CoA + CoA in the cytoplasm. Acetyl Coenzyme A C-Acetyltransferase (EC 2.3.1.9), encoded by 909954.6.peg.1414 or 909954.6.peg.1414.

Glutathione metabolism
- L-cysteinylglycine + H2O → L-cysteine + Glycine in the cytoplasm. Alanyl Aminopeptidase (Cys-Gly) (EC 3.4.11.1, 3.4.11.2, 3.4.11.23, 3.4.13.-, 3.4.13.18), encoded by 909954.6.peg.705 or 909954.6.peg.664.
- 2 Reduced glutathione + NADP+ ⇌ Oxidized glutathione + H+ + NADPH in the cytoplasm. glutathione disulfide reductase (EC 1.8.1.7), encoded by 909954.6.peg.67.

Phenylalanine metabolism
- 3-Dehydroquinate → 3-Dehydroshikimate + H2O in the cytoplasm. 3-dehydroquinate dehydratase, irreversible (EC 4.2.1.10), encoded by 909954.6.peg.1766.

Nucleotide sugar metabolism
- dTTP + D-Glucose 1-phosphate + H+ → dTDP-glucose(2-) + Diphosphate in the cytoplasm. Glucose-1-Phosphate Thymidylyltransferase (EC 2.7.7.24), encoded by 909954.6.peg.1172.
- dTDP-glucose(2-) → dTDP-4-dehydro-6-deoxy-alpha-D-glucose(2-) + H2O in the cytoplasm. DTDPglucose 4, 6-Dehydratase (EC 4.2.1.46), encoded by 909954.6.peg.1173.

Heparan sulfate degradation
- H2O + Lactulose → D-Fructose + D-Galactose in the cytoplasm. B-galactosidase (Lactulose), encoded by 909954.3.1360_13.peg or 909954.3.1361_14.peg.

Lipopolysaccharide biosynthesis
- phosphate + Sucrose ⇌ D-Fructose + D-Glucose 1-phosphate in the cytoplasm. Glucosyltransferase IV, reversible (EC 2.4.1.-), encoded by 909954.6.peg.294.
- dTDP-4-dehydro-6-deoxy-L-mannose(2-) + H+ + NADPH ⇌ dTDP-L-rhamnose + NADP+ in the cytoplasm. dTDP-4-dehydrorhamnose reductase, reversible (EC 1.1.1.133), encoded by 909954.6.peg.1170.

tRNA Charging
- L-Glutamyl-tRNA(Glu) + H+ + NADPH → L-Glutamate 1-semialdehyde + NADP+ + tRNA (Glu) in the cytoplasm. glutamyl-tRNA reductase (EC 1.2.1.70), no gene assigned.
- ATP + L-glutamate + tRNA (Glu) → AMP + L-Glutamyl-tRNA(Glu) + Diphosphate in the cytoplasm. Glutamyl-tRNA synthetase (EC 6.1.1.17), encoded by 909954.6.peg.401.

Miscellaneous
- CO2 + H2O ⇌ H+ + Bicarbonate in the cytoplasm. Carboxylic Acid Dissociation (EC 4.2.1.1), no gene assigned.

Oxidative phosphorylation
- H2O + Diphosphate → H+ + 2 phosphate in the cytoplasm. Inorganic Diphosphatase (EC 3.6.1.1), encoded by 909954.6.peg.1036.

Propanoate metabolism
- phosphate + Propanoyl-CoA → CoA + Propanoyl phosphate in the cytoplasm. Phosphate acetyltransferase (EC 2.3.1.8), encoded by 909954.6.peg.1332.
- ADP + Propanoyl phosphate ⇌ ATP + Propionate in the cytoplasm. Propionate kinase (EC 2.7.2.1), encoded by 909954.6.peg.1304 or 909954.6.peg.499.

ROS detoxification
- Hydrogen peroxide + Reduced thioredoxin → 2 H2O + Oxidized thioredoxin in the cytoplasm. hydrogen peroxide reductase (thioredoxin) (EC 1.11.1.7), encoded by 909954.6.peg.493.

Others
- H2O + Peptide-L-methionine + Oxidized thioredoxin ⇌ Peptide-L-methionine (R)-S-oxide + Reduced thioredoxin in the cytoplasm. Peptide-methionine thioredoxin-disulfide S-oxidoreductase, encoded by 909954.6.peg.894.

Sulfur metabolism
- H+ + NADPH + Oxidized thioredoxin ⇌ NADP+ + Reduced thioredoxin in the cytoplasm. Thioredoxin reductase (EC 1.8.1.9), encoded by 909954.6.peg.1365 or 909954.6.peg.524.

Tyrosine metabolism
- L-tyrosine ⇌ trans-4-coumarate + Ammonium in the cytoplasm. L-Tyrosine ammonia-lyase, no gene assigned.

Unassigned
- ATP + D-glycerate → 3-Phospho-D-glycerate + ADP + H+ in the cytoplasm. ATP:(R)-Glycerate 3-Phosphotransferase Ec:2.7.1.31, encoded by 909954.6.peg.958.